NL_bin_38_pep (JianfengLiu1/Biohydrogen_GEMs_iMeta): genome-scale metabolic model of an organism or community that the file does not name
File NL_bin_38_pep.xml in the GitHub repository JianfengLiu1/Biohydrogen_GEMs_iMeta.

The model has 1026 reactions, 686 metabolites and 435 genes. Metabolites by compartment: cytosol 482, extracellular space 154, periplasm 50.
The model file names no subsystems; reactions are grouped by the subsystem or pathway that their identifiers have in BiGG, VMH, KEGG or MetaCyc, so a group may be only a fragment of its pathway.

Subsystems (reactions, genes):
- Reactions with no subsystem: 161, 6
- Transport: 101, 84
- Nucleotide Salvage Pathway: 72, 38
- Alternate Carbon Metabolism: 60, 48
- Transport, Inner Membrane: 40, 42
- Cofactor and Prosthetic Group Biosynthesis: 40, 21
- Nucleotide Metabolism: 32, 8
- Amino Acid Metabolism: 29, 4
- Purine and Pyrimidine Biosynthesis: 24, 20
- Transport, extracellular: 23, 12
- Transport, Outer Membrane Porin: 22, 0
- Inorganic Ion Transport and Metabolism: 22, 11
- Glycolysis / Gluconeogenesis: 18, 22
- Arginine and proline metabolism: 17, 12
- Pyrimidine metabolism: 17, 4
- Valine, leucine, and isoleucine metabolism: 15, 11
- Pentose phosphate pathway: 14, 16
- Murein Recycling: 13, 6
- Tyrosine, Tryptophan, and Phenylalanine Metabolism: 13, 11
- Cell Envelope Biosynthesis: 12, 8
- Histidine metabolism: 12, 9
- Butanoate metabolism: 11, 8
- Threonine and Lysine Metabolism: 11, 10
- Methionine Metabolism: 10, 6
- ATP-driven transport: 10, 12
- Glycine and Serine Metabolism: 9, 12
- Oxidative Phosphorylation: 9, 9
- Pyruvate metabolism: 8, 12
- Amino acids and related molecules: 8, 6
- Cofactor and Prosthetic Group Metabolism: 7, 5
- Folate Metabolism: 7, 9
- Mannan Metabolism: 7, 1
- Cysteine Metabolism: 6, 6
- Purine metabolism: 6, 3
- Metabolite Repair: 6, 1
- D-Arginine and D-ornithine metabolism: 5, 4
- Fructose and mannose metabolism: 5, 4
- Murein Biosynthesis: 5, 3
- Citric Acid Cycle: 5, 6
- Secondary transporters: 5, 2
- Galactose metabolism: 5, 5
- NAD Metabolism: 5, 5
- Xylan Metabolism: 5, 3
- Anaplerotic Reactions: 5, 4
- Lysine biosynthesis: 4, 2
- Alanine and Aspartate Metabolism: 4, 6
- Starch and sucrose metabolism: 4, 5
- Carbohydrates and related molecules: 4, 3
- Central Metabolism: 3, 2
- Transport, Outer Membrane: 3, 0
- Exchange and demand reactions: 3, 0
- TCA cycle: 3, 3
- Oxidoreduction of electron transfer metabolites: 3, 4
- Alternate Carbon: 2, 1
- Vitamins and Cofactor Biosynthesis: 2, 0
- Methylglyoxal Metabolism: 2, 3
- Energy Production and Conversion: 2, 1
- Nucleotides and nucleic acids: 2, 2
- Nucleotides: 2, 1
- Purine metabolism (De novo): 2, 2
- Stickland Reaction: 2, 1
- Aromatic Compound degradation: 2, 0
- ROS Detoxification: 2, 2
- Nitrogen metabolism: 2, 1
- Iron uptake and metabolism: 2, 0
- Alternate Carbon and Nitrogen source, Amines and Polyamines Metabolism: 2, 1
- Polyprenyl Metabolism: 2, 1
- One carbon pool by folate: 2, 3
- Glycerophospholipid metabolism: 2, 2
- Glycine, serine and threonine metabolism: 2, 5
- Glutamate metabolism: 2, 3
- Glucan Metabolism: 2, 2
- Amino acid metabolism: Valine, Leucine and Isoleucine biosynthesis: 2, 1
- Channel-type facilitator: 2, 5
- Redox Metabolism: 2, 1
- Biomass and maintenance functions: 2, 3
- Inorganic polyphosphates metabolism: 2, 1
- Membrane Lipid Metabolism: 1, 6
- Aminosugars metabolism: 1, 0
- Riboflavin metabolism: 1, 1
- Alternate Carbon, Butanediol Metabolism: 1, 2
- IMP Biosynthesis: 1, 1
- Glycerolipid metabolism: 1, 1
- Cellulose Metabolism: 1, 1
- Heavy Metal Tolerance: 1, 1
- Alternate Carbon and Nitrogen source, D Amino acids Metabolism: 1, 0
- Energy Metabolism: 1, 1
- Fatty Acid Metabolism: 1, 0
- Sulfur metabolism: 1, 0
- Glutathione metabolism: 1, 1
- Carbohydrate Metabolism: 1, 1
- Transport, solvent extrusion: 1, 0
- Lipids: 1, 4
- Laminarine Metabolism: 1, 2
- Terpenoid backbone biosynthesis: 1, 1
- Cysteine and methionine metabolism: 1, 1
- Other: 1, 0
- Valine, leucine and isoleucine degradation: 1, 1
- Gluconeogenesis: 1, 0
- Propanoate metabolism: 1, 1
- Sulfur Cysteine and methionine metabolism: 1, 0
- Transport of unknown mechanism: 1, 0
- Thiamine metabolism: 1, 0
- Tryptophan metabolism: 1, 1
- PEP-dependent transporter: 1, 0
- Aminosugar metabolism: 1, 0
- Amino sugar and nucleotide sugar metabolism: 1, 1

Biomass reaction Biomass reaction: 0.000223 10-Formyltetrahydrofolate + 0.513689 L-Alanine + 0.000223 S-Adenosyl-L-methionine + 0.295792 L-Arginine + 0.241055 L-Asparagine + 0.241055 L-Aspartate + 54.1248 ATP + 0.005205 Calcium + 0.005205 Chloride + 0.000576 Coenzyme A + 0.0001 Co2+ + 0.133508 CTP + 0.000709 Copper + 0.09158 L-Cysteine + 0.026166 DATP + 0.027017 DCTP + 0.027017 DGTP + 0.026166 DTTP + 0.000223 Flavin adenine dinucleotide oxidized + 0.006715 Fe2+ + 0.007808 Iron (Fe3+) + 0.26316 L-Glutamine + 0.26316 L-Glutamate + 0.612638 Glycine + 0.215096 GTP + 48.6015 H2O + 0.094738 L-Histidine + 0.290529 L-Isoleucine + 0.195193 Potassium + 0.450531 L-Leucine + 0.343161 L-Lysine + 0.153686 L-Methionine + 0.008675 Magnesium + 0.000223 5,10-Methylenetetrahydrofolate + 0.000691 Manganese + 0.0001 Menaquinol 8 + 0.001831 Nicotinamide adenine dinucleotide + 0.000447 Nicotinamide adenine dinucleotide phosphate + 0.185265 L-Phenylalanine + 0.221055 L-Proline + 0.000223 Pyridoxal 5'-phosphate + 0.000223 Riboflavin C17H20N4O6 + 0.215792 L-Serine + 0.004338 Sulfate + 0.000223 5,6,7,8-Tetrahydrofolate + 0.000223 Thiamine diphosphate + 0.253687 L-Threonine + 0.056843 L-Tryptophan + 0.137896 L-Tyrosine + 0.1 Undecaprenyl-diphospho-N-acetylmuramoyl-(N-acetylglucosamine)-L-ala-D-glu-meso-2,6-diaminopimeloyl-D-ala-D-ala + 0.144104 UTP + 0.423162 L-Valine + 0.000341 Zinc => 53.95 ADP + 53.95 H+ + 53.9457 Phosphate + 0.773903 Diphosphate